# Biosynthesis of cofactors - Komagataeibacter sucrofermentans (part 1 of 2)
KEGG pathway ksu01240
Organism: Komagataeibacter sucrofermentans (Prokaryotes > Bacteria > Alphaproteobacteria > Komagataeibacter)
Derived from the reference map by orthology, which does not show that the pathway is active here.
Class: Pathway map

Cobalamin biosynthesis, cobyrinate a,c-diamide => cobalamin (module M00122, complete in this genome):
Step 1: Cob(II)yrinate a,c diamide => Adenosyl cobyrinate a,c diamide. 2 ATP + 2 Cob(II)yrinate a,c diamide + [Reduced NADPH---hemoprotein reductase] <=> 2 Triphosphate + 2 Adenosyl cobyrinate a,c diamide + [Oxidized NADPH---hemoprotein reductase] (R12184, EC 2.5.1.17). Catalysed by cob(I)alamin adenosyltransferase: ACM0P6_05570; cob(I)alamin adenosyltransferase: cobO (ACM0P6_06545).
Step 2: Adenosyl cobyrinate a,c diamide => Adenosyl cobyrinate hexaamide. Adenosyl cobyrinate a,c diamide + 4 L-Glutamine + 4 ATP + 4 H2O <=> Adenosyl cobyrinate hexaamide + 4 L-Glutamate + 4 Orthophosphate + 4 ADP (R05225, EC 6.3.5.10). Catalysed by adenosylcobyric acid synthase: ACM0P6_06540.
Step 3: Adenosyl cobyrinate hexaamide => Adenosyl cobinamide. ATP + Adenosyl cobyrinate hexaamide + (R)-1-Aminopropan-2-ol <=> ADP + Orthophosphate + Adenosyl cobinamide (R07302, EC 6.3.1.10). Catalysed by adenosylcobinamide-phosphate synthase: cbiB (ACM0P6_06530).
Step 4: Adenosyl cobinamide => Adenosyl cobinamide phosphate. Adenosyl cobinamide + ATP <=> Adenosyl cobinamide phosphate + ADP (R05221, EC 2.7.1.156). Catalysed by adenosylcobinamide kinase / adenosylcobinamide-phosphate guanylyltransferase: cobU (ACM0P6_06550). Alternatively: Adenosyl cobinamide + GTP <=> Adenosyl cobinamide phosphate + GDP (R06558, EC 2.7.1.156). Catalysed by adenosylcobinamide kinase / adenosylcobinamide-phosphate guanylyltransferase: cobU.
* Alternative to steps 3-4: Adenosyl cobyrinate hexaamide => Adenosyl cobinamide phosphate. Adenosyl cobyrinate hexaamide + D-1-Aminopropan-2-ol O-phosphate + ATP <=> Adenosyl cobinamide phosphate + ADP + Orthophosphate (R06529, EC 6.3.1.10). Catalysed by adenosylcobinamide-phosphate synthase: cbiB.
Step 5: Adenosyl cobinamide phosphate => Adenosine-GDP-cobinamide. Adenosyl cobinamide phosphate + GTP <=> Adenosine-GDP-cobinamide + Diphosphate (R05222, EC 2.7.7.62). Catalysed by adenosylcobinamide kinase / adenosylcobinamide-phosphate guanylyltransferase: cobU.
Step 6: New starting compound: Dimethylbenzimidazole => N1-(5-Phospho-alpha-D-ribosyl)-5,6-dimethylbenzimidazole. Nicotinate D-ribonucleotide + Dimethylbenzimidazole <=> Nicotinate + N1-(5-Phospho-alpha-D-ribosyl)-5,6-dimethylbenzimidazole + H+ (R04148, EC 2.4.2.21). Catalysed by nicotinate-nucleotide--dimethylbenzimidazole phosphoribosyltransferase: cobT (ACM0P6_06555).
Step 7: N1-(5-Phospho-alpha-D-ribosyl)-5,6-dimethylbenzimidazole => alpha-Ribazole. N1-(5-Phospho-alpha-D-ribosyl)-5,6-dimethylbenzimidazole + H2O <=> alpha-Ribazole + Orthophosphate (R04594, EC 3.1.3.73). Catalysed by alpha-ribazole phosphatase: ACM0P6_06565, ACM0P6_09895.
Step 8: Adenosine-GDP-cobinamide + alpha-Ribazole => Cobamide coenzyme. Cobamide coenzyme + GMP <=> Adenosine-GDP-cobinamide + alpha-Ribazole (R05223, EC 2.7.8.26). Catalysed by adenosylcobinamide-GDP ribazoletransferase: cobS (ACM0P6_06560).

Pimeloyl-ACP biosynthesis, BioC-BioH pathway, malonyl-ACP => pimeloyl-ACP (module M00572, complete in this genome):
Step 1: Malonyl-[acyl-carrier protein] => Malonyl-[acp] methyl ester. S-Adenosyl-L-methionine + Malonyl-[acyl-carrier protein] <=> S-Adenosyl-L-homocysteine + Malonyl-[acp] methyl ester (R09543, EC 2.1.1.197). Catalysed by malonyl-CoA O-methyltransferase: bioD (ACM0P6_03485).
Step 2: Malonyl-[acp] methyl ester => 3-Ketoglutaryl-[acp] methyl ester. Malonyl-[acp] methyl ester + Malonyl-[acyl-carrier protein] <=> 3-Ketoglutaryl-[acp] methyl ester + CO2 + Acyl-carrier protein (R10115, EC 2.3.1.179, 2.3.1.41). Catalysed by 3-oxoacyl-[acyl-carrier-protein] synthase I: ACM0P6_08645; 3-oxoacyl-[acyl-carrier-protein] synthase II: fabF (ACM0P6_00210).
Step 3: 3-Ketoglutaryl-[acp] methyl ester => 3-Hydroxyglutaryl-[acp] methyl ester. 3-Ketoglutaryl-[acp] methyl ester + NADPH + H+ <=> 3-Hydroxyglutaryl-[acp] methyl ester + NADP+ (R10116, EC 1.1.1.100). Catalysed by 3-oxoacyl-[acyl-carrier protein] reductase: fabG (ACM0P6_00200), ACM0P6_03740, fabG (ACM0P6_08660).
Step 4: 3-Hydroxyglutaryl-[acp] methyl ester => Enoylglutaryl-[acp] methyl ester. 3-Hydroxyglutaryl-[acp] methyl ester <=> Enoylglutaryl-[acp] methyl ester + H2O (R10117, EC 4.2.1.59). Catalysed by 3-hydroxyacyl-[acyl-carrier-protein] dehydratase: fabZ (ACM0P6_12735).
Step 5: Enoylglutaryl-[acp] methyl ester => Glutaryl-[acp] methyl ester. Enoylglutaryl-[acp] methyl ester + NADPH + H+ <=> Glutaryl-[acp] methyl ester + NADP+ (R10118, EC 1.3.1.10). Catalysed by enoyl-[acyl-carrier protein] reductase I: fabI (ACM0P6_03335).
Step 6: Glutaryl-[acp] methyl ester => 3-Ketopimeloyl-[acp] methyl ester. Glutaryl-[acp] methyl ester + Malonyl-[acyl-carrier protein] <=> 3-Ketopimeloyl-[acp] methyl ester + CO2 + Acyl-carrier protein (R10119, EC 2.3.1.179, 2.3.1.41). Catalysed by 3-oxoacyl-[acyl-carrier-protein] synthase I: ACM0P6_08645; 3-oxoacyl-[acyl-carrier-protein] synthase II: fabF.
Step 7: 3-Ketopimeloyl-[acp] methyl ester => 3-Hydroxypimeloyl-[acp] methyl ester. 3-Ketopimeloyl-[acp] methyl ester + NADPH + H+ <=> 3-Hydroxypimeloyl-[acp] methyl ester + NADP+ (R10120, EC 1.1.1.100). Catalysed by 3-oxoacyl-[acyl-carrier protein] reductase: fabG, ACM0P6_03740.
Step 8: 3-Hydroxypimeloyl-[acp] methyl ester => Enoylpimeloyl-[acp] methyl ester. 3-Hydroxypimeloyl-[acp] methyl ester <=> Enoylpimeloyl-[acp] methyl ester + H2O (R10121, EC 4.2.1.59). Catalysed by 3-hydroxyacyl-[acyl-carrier-protein] dehydratase: fabZ.
Step 9: Enoylpimeloyl-[acp] methyl ester => Pimeloyl-[acyl-carrier protein] methyl ester. Enoylpimeloyl-[acp] methyl ester + NADPH + H+ <=> Pimeloyl-[acyl-carrier protein] methyl ester + NADP+ (R10122, EC 1.3.1.10). Catalysed by enoyl-[acyl-carrier protein] reductase I: fabI.
Step 10: Pimeloyl-[acyl-carrier protein] methyl ester => Pimeloyl-[acyl-carrier protein]. Pimeloyl-[acyl-carrier protein] methyl ester + H2O <=> Pimeloyl-[acyl-carrier protein] + Methanol (R09725, EC 3.1.1.85). Catalysed by pimeloyl-[acyl-carrier protein] methyl ester esterase: ACM0P6_03490.

Pyrimidine ribonucleotide biosynthesis, UMP => UDP/UTP,CDP/CTP (module M00052, complete in this genome):
Step 1: UMP <=> UDP. ATP + UMP <=> ADP + UDP (R00158, EC 2.7.4.22). Catalysed by uridylate kinase: pyrH (ACM0P6_12690).
Step 2: UDP <=> UTP. ATP + UDP <=> ADP + UTP (R00156, EC 2.7.4.6). Catalysed by nucleoside-diphosphate kinase: ndk (ACM0P6_13225).
Step 3: UTP => CTP. ATP + UTP + Ammonia <=> ADP + Orthophosphate + CTP (R00571, EC 6.3.4.2). Catalysed by CTP synthase: ACM0P6_04495. Alternatively: ATP + UTP + L-Glutamine + H2O <=> ADP + Orthophosphate + CTP + L-Glutamate (R00573, EC 6.3.4.2). Catalysed by CTP synthase: ACM0P6_04495.
Step 4: CTP <=> CDP. ATP + CDP <=> ADP + CTP (R00570, EC 2.7.4.6). Catalysed by nucleoside-diphosphate kinase: ndk.

NAD biosynthesis, aspartate => quinolinate => NAD (module M00115, complete in this genome):
Step 1: L-Aspartate => Iminoaspartate. L-Aspartate + Oxygen <=> Iminoaspartate + Hydrogen peroxide (R00481, EC 1.4.3.16). Catalysed by L-aspartate oxidase: ACM0P6_01075.
Step 2: Iminoaspartate => Quinolinate. Quinolinate + 2 H2O + Orthophosphate <=> Iminoaspartate + Glycerone phosphate (R04292, EC 2.5.1.72). Catalysed by quinolinate synthase: nadA (ACM0P6_01070).
Step 3: Quinolinate => Nicotinate D-ribonucleotide. Nicotinate D-ribonucleotide + Diphosphate + CO2 <=> Quinolinate + 5-Phospho-alpha-D-ribose 1-diphosphate (R03348, EC 2.4.2.19). Catalysed by nicotinate-nucleotide pyrophosphorylase (carboxylating): nadC (ACM0P6_01080).
Step 4: Nicotinate D-ribonucleotide => Deamino-NAD+. ATP + Nicotinate D-ribonucleotide <=> Diphosphate + Deamino-NAD+ (R03005, EC 2.7.7.18). Catalysed by nicotinate-nucleotide adenylyltransferase: ACM0P6_11415.
Step 5: Deamino-NAD+ => NAD+. ATP + Deamino-NAD+ + L-Glutamine + H2O <=> AMP + Diphosphate + NAD+ + L-Glutamate (R00257, EC 6.3.5.1). Catalysed by NAD+ synthase (glutamine-hydrolysing): ACM0P6_11280.

Coenzyme A biosynthesis, pantothenate => CoA (module M00120, complete in this genome):
Step 1: Pantothenate => D-4'-Phosphopantothenate. ATP + Pantothenate <=> ADP + D-4'-Phosphopantothenate (R03018, EC 2.7.1.33). Catalysed by type I pantothenate kinase: coaA (ACM0P6_12155).
Step 2: D-4'-Phosphopantothenate => (R)-4'-Phosphopantothenoyl-L-cysteine. CTP + D-4'-Phosphopantothenate + L-Cysteine <=> CMP + Diphosphate + (R)-4'-Phosphopantothenoyl-L-cysteine (R04231, EC 6.3.2.5). Catalysed by phosphopantothenoylcysteine decarboxylase / phosphopantothenate---cysteine ligase: coaBC (ACM0P6_14030).
Step 3: (R)-4'-Phosphopantothenoyl-L-cysteine => Pantetheine 4'-phosphate. (R)-4'-Phosphopantothenoyl-L-cysteine <=> Pantetheine 4'-phosphate + CO2 (R03269, EC 4.1.1.36). Catalysed by phosphopantothenoylcysteine decarboxylase / phosphopantothenate---cysteine ligase: coaBC.
Step 4: Pantetheine 4'-phosphate => Dephospho-CoA. ATP + Pantetheine 4'-phosphate <=> Diphosphate + Dephospho-CoA (R03035, EC 2.7.7.3). Catalysed by pantetheine-phosphate adenylyltransferase: coaD (ACM0P6_11980).
Step 5: Dephospho-CoA => CoA. ATP + Dephospho-CoA <=> ADP + CoA (R00130, EC 2.7.1.24). Catalysed by dephospho-CoA kinase: coaE (ACM0P6_00100).

Biotin biosynthesis, pimeloyl-ACP/CoA => biotin (module M00123, complete in this genome):
Step 1: Pimeloyl-[acyl-carrier protein] => 8-Amino-7-oxononanoate. Pimeloyl-[acyl-carrier protein] + L-Alanine <=> 8-Amino-7-oxononanoate + Acyl-carrier protein + CO2 (R10124, EC 2.3.1.47). Catalysed by 8-amino-7-oxononanoate synthase: ACM0P6_03495.
Step 2: New starting compound: Pimeloyl-CoA => 8-Amino-7-oxononanoate. Pimeloyl-CoA + L-Alanine <=> 8-Amino-7-oxononanoate + CoA + CO2 (R03210, EC 2.3.1.47). Catalysed by 8-amino-7-oxononanoate synthase: ACM0P6_03495.
Step 3: 8-Amino-7-oxononanoate => 7,8-Diaminononanoate. S-Adenosyl-L-methionine + 8-Amino-7-oxononanoate <=> S-Adenosyl-4-methylthio-2-oxobutanoate + 7,8-Diaminononanoate (R03231, EC 2.6.1.62). Catalysed by adenosylmethionine---8-amino-7-oxononanoate aminotransferase: ACM0P6_03500.
Step 4: 7,8-Diaminononanoate => Dethiobiotin. ATP + 7,8-Diaminononanoate + CO2 <=> ADP + Orthophosphate + Dethiobiotin (R03182, EC 6.3.3.3). Catalysed by dethiobiotin synthetase: bioD.
Step 5: Dethiobiotin => Biotin. Dethiobiotin + Sulfur donor + 2 S-Adenosyl-L-methionine + 2 e- + 2 H+ <=> Biotin + 2 L-Methionine + 2 5'-Deoxyadenosine (R01078, EC 2.8.1.6). Catalysed by biotin synthase: bioB (ACM0P6_00155).

Molybdenum cofactor biosynthesis, GTP => molybdenum cofactor (module M00880, complete in this genome):
Step 1: GTP => (8S)-3',8-Cyclo-7,8-dihydroguanosine 5'-triphosphate. GTP + S-Adenosyl-L-methionine + Reduced acceptor <=> (8S)-3',8-Cyclo-7,8-dihydroguanosine 5'-triphosphate + 5'-Deoxyadenosine + L-Methionine + Acceptor (R09394, EC 4.1.99.22). Catalysed by GTP 3',8-cyclase: moaA (ACM0P6_02440), moaA (ACM0P6_03590).
Step 2: (8S)-3',8-Cyclo-7,8-dihydroguanosine 5'-triphosphate => Precursor Z. (8S)-3',8-Cyclo-7,8-dihydroguanosine 5'-triphosphate + H2O <=> Precursor Z + Diphosphate (R11372, EC 4.6.1.17). Catalysed by cyclic pyranopterin monophosphate synthase: moaC (ACM0P6_04450).
Step 3: Precursor Z => Molybdopterin. Precursor Z + 2 Thiocarboxy-[sulfur-carrier protein] <=> Molybdopterin + 2 Sulfur-carrier protein (R09395, EC 2.8.1.12). Catalysed by molybdopterin synthase catalytic subunit: ACM0P6_02455, ACM0P6_03945.
Step 4: Molybdopterin => Adenylated molybdopterin. ATP + Molybdopterin <=> Diphosphate + Adenylated molybdopterin (R09726, EC 2.7.7.75). Catalysed by molybdopterin adenylyltransferase: moaB (ACM0P6_07805).
Step 5: Adenylated molybdopterin => Molybdoenzyme molybdenum cofactor. Adenylated molybdopterin + Molybdate <=> Molybdoenzyme molybdenum cofactor + AMP + H2O (R09735, EC 2.10.1.1). Catalysed by molybdopterin molybdotransferase: glp (ACM0P6_03475).

Adenine ribonucleotide biosynthesis, IMP => ADP,ATP (module M00049, complete in this genome):
Step 1: IMP => N6-(1,2-Dicarboxyethyl)-AMP. GTP + IMP + L-Aspartate <=> GDP + Orthophosphate + N6-(1,2-Dicarboxyethyl)-AMP (R01135, EC 6.3.4.4). Catalysed by adenylosuccinate synthase: ACM0P6_12305.
Step 2: N6-(1,2-Dicarboxyethyl)-AMP => AMP. N6-(1,2-Dicarboxyethyl)-AMP <=> Fumarate + AMP (R01083, EC 4.3.2.2). Catalysed by adenylosuccinate lyase: purB (ACM0P6_04390).
Step 3: AMP => ADP. ATP + AMP <=> 2 ADP (R00127, EC 2.7.4.3). Catalysed by adenylate kinase: ACM0P6_06080, ACM0P6_08995.
Step 4: ADP => ATP. ATP + NDP <=> ADP + Nucleoside triphosphate (R00331, EC 2.7.4.6). Catalysed by nucleoside-diphosphate kinase: ndk.

Lipoic acid biosynthesis, plants and bacteria, octanoyl-ACP => dihydrolipoyl-E2/H (module M00881, complete in this genome):
Step 1: Octanoyl-[acp] => [Lipoyl-carrier protein E2]-N6-octanoyl-L-lysine. Octanoyl-[acp] + Lipoyl-carrier protein E2 <=> [Lipoyl-carrier protein E2]-N6-octanoyl-L-lysine + Acyl-carrier protein (R12427, EC 2.3.1.181). Catalysed by lipoyl(octanoyl) transferase: lipB (ACM0P6_03275).
Step 2: [Lipoyl-carrier protein E2]-N6-octanoyl-L-lysine => Enzyme N6-(dihydrolipoyl)lysine. [Lipoyl-carrier protein E2]-N6-octanoyl-L-lysine + [Fe-S] cluster scaffold protein carrying a [4Fe-4S]2+ cluster + 2 S-Adenosyl-L-methionine + 2 Reduced [2Fe-2S] ferredoxin + 8 H+ <=> Enzyme N6-(dihydrolipoyl)lysine + [Fe-S] cluster scaffold protein + 2 Hydrogen sulfide + 4 Fe2+ + 2 L-Methionine + 2 5'-Deoxyadenosine + 2 Oxidized [2Fe-2S] ferredoxin (R12423, EC 2.8.1.8). Catalysed by lipoyl synthase: lipA (ACM0P6_04425).
Step 3: From the substrate of step 1: Octanoyl-[acp] => [Glycine cleavage system H]-N6-octanoyl-L-lysine. Octanoyl-[acp] + Glycine cleavage system H <=> [Glycine cleavage system H]-N6-octanoyl-L-lysine + Acyl-carrier protein (R12428, EC 2.3.1.181). Catalysed by lipoyl(octanoyl) transferase: lipB.
Step 4: [Glycine cleavage system H]-N6-octanoyl-L-lysine => Dihydrolipoylprotein. [Glycine cleavage system H]-N6-octanoyl-L-lysine + [Fe-S] cluster scaffold protein carrying a [4Fe-4S]2+ cluster + 2 S-Adenosyl-L-methionine + 2 Reduced [2Fe-2S] ferredoxin + 8 H+ <=> Dihydrolipoylprotein + [Fe-S] cluster scaffold protein + 2 Hydrogen sulfide + 4 Fe2+ + 2 L-Methionine + 2 5'-Deoxyadenosine + 2 Oxidized [2Fe-2S] ferredoxin (R12424, EC 2.8.1.8). Catalysed by lipoyl synthase: lipA.

Glutathione biosynthesis, glutamate => glutathione (module M00118, complete in this genome):
Step 1: L-Glutamate => gamma-L-Glutamyl-L-cysteine. ATP + L-Glutamate + L-Cysteine <=> ADP + Orthophosphate + gamma-L-Glutamyl-L-cysteine (R00894, EC 6.3.2.2). Catalysed by glutamate---cysteine ligase: ACM0P6_03640.
Step 2: gamma-L-Glutamyl-L-cysteine => Glutathione. ATP + gamma-L-Glutamyl-L-cysteine + Glycine <=> ADP + Orthophosphate + Glutathione (R00497, EC 6.3.2.3). Catalysed by glutathione synthase: gshB (ACM0P6_12915).

Cobalamin biosynthesis, anaerobic, uroporphyrinogen III => sirohydrochlorin => cobyrinate a,c-diamide (module M00924, partly present):
Step 1: Uroporphyrinogen III => Precorrin 2. 2 S-Adenosyl-L-methionine + Uroporphyrinogen III <=> 2 S-Adenosyl-L-homocysteine + Precorrin 2 (R03194, EC 2.1.1.107). Catalysed by uroporphyrin-III C-methyltransferase / precorrin-2 dehydrogenase / sirohydrochlorin ferrochelatase: cysG (ACM0P6_08325).
Step 2: Precorrin 2 => Sirohydrochlorin. Precorrin 2 + NAD+ <=> Sirohydrochlorin + NADH + H+ (R03947, EC 1.3.1.76). Catalysed by uroporphyrin-III C-methyltransferase / precorrin-2 dehydrogenase / sirohydrochlorin ferrochelatase: cysG.
Step 3: Sirohydrochlorin => Cobalt-sirohydrochlorin. Reaction R05807. No gene is listed for this step.
Step 4: Cobalt-sirohydrochlorin => Cobalt-factor III. Cobalt-sirohydrochlorin + S-Adenosyl-L-methionine <=> Cobalt-factor III + S-Adenosyl-L-homocysteine (R05808, EC 2.1.1.151). Catalysed by precorrin-2/cobalt-factor-2 C20-methyltransferase: ACM0P6_10425.
Step 5: Cobalt-factor III => Cobalt-precorrin 4. S-Adenosyl-L-methionine + Cobalt-factor III + Reduced acceptor <=> S-Adenosyl-L-homocysteine + Cobalt-precorrin 4 + Acceptor (R11580, EC 2.1.1.272). Catalysed by precorrin-3B C17-methyltransferase / cobalt-factor III methyltransferase: cobJ (ACM0P6_10420).
Step 6: Cobalt-precorrin 4 => Cobalt-precorrin 5A. Cobalt-precorrin 4 + S-Adenosyl-L-methionine <=> Cobalt-precorrin 5A + S-Adenosyl-L-homocysteine (R05810, EC 2.1.1.271). Catalysed by precorrin-4/cobalt-precorrin-4 C11-methyltransferase: cobM (ACM0P6_10400).
Step 7: Cobalt-precorrin 5A => Cobalt-precorrin 5B. Cobalt-precorrin 5A + H2O <=> Cobalt-precorrin 5B + Acetaldehyde (R07772, EC 3.7.1.12). Catalysed by cobalt-precorrin 5A hydrolase: ACM0P6_10405.
Step 8: Cobalt-precorrin 5B => Cobalt-precorrin 6. Cobalt-precorrin 5B + S-Adenosyl-L-methionine <=> Cobalt-precorrin 6 + S-Adenosyl-L-homocysteine (R07773, EC 2.1.1.195). Catalysed by cobalt-precorrin-5B (C1)-methyltransferase: ACM0P6_10395.
Step 9: Cobalt-precorrin 6 => Cobalt-dihydro-precorrin 6. Cobalt-precorrin 6 + NADH + H+ <=> Cobalt-dihydro-precorrin 6 + NAD+ (R05812, EC 1.3.1.106). Catalysed by precorrin-6A/cobalt-precorrin-6A reductase: ACM0P6_10415.
Step 10: Cobalt-dihydro-precorrin 6 => Cobalt-precorrin 7. Cobalt-dihydro-precorrin 6 + S-Adenosyl-L-methionine <=> Cobalt-precorrin 7 + S-Adenosyl-L-homocysteine + CO2 (R07774, EC 2.1.1.196). Catalysed by precorrin-6B C5,15-methyltransferase / cobalt-precorrin-6B C5,C15-methyltransferase: cbiE (ACM0P6_10410).
Step 11: Cobalt-precorrin 7 => Cobalt-precorrin 8. Cobalt-precorrin 7 + S-Adenosyl-L-methionine <=> Cobalt-precorrin 8 + S-Adenosyl-L-homocysteine (R07775, EC 2.1.1.289). Catalysed by precorrin-6B C5,15-methyltransferase / cobalt-precorrin-6B C5,C15-methyltransferase: cbiE.
Step 12: Cobalt-precorrin 8 <=> Cobyrinate (R05814, EC 5.4.99.60). Catalysed by precorrin-8X/cobalt-precorrin-8 methylmutase: ACM0P6_10430.
Step 13: Cobyrinate => Cob(II)yrinate a,c diamide. Cobyrinate + 2 L-Glutamine + 2 ATP + 2 H2O <=> Cob(II)yrinate a,c diamide + 2 L-Glutamate + 2 ADP + 2 Orthophosphate (R05815, EC 6.3.5.11). Catalysed by cobyrinic acid a,c-diamide synthase: ACM0P6_10390.

Cobalamin biosynthesis, aerobic, uroporphyrinogen III => precorrin 2 => cobyrinate a,c-diamide (module M00925, partly present):
Step 1: Uroporphyrinogen III => Precorrin 2. Reaction R03194 (cysG), as in step 1 of module M00924.
Step 2: Precorrin 2 => Precorrin 3A. S-Adenosyl-L-methionine + Precorrin 2 <=> S-Adenosyl-L-homocysteine + Precorrin 3A + H+ (R03948, EC 2.1.1.130). Catalysed by precorrin-2/cobalt-factor-2 C20-methyltransferase: ACM0P6_10425.
Step 3: Precorrin 3A => Precorrin 3B. Precorrin 3A + Oxygen + NADH + H+ <=> Precorrin 3B + NAD+ + H2O (R05217, EC 1.14.13.83). Catalysed by precorrin-3B synthase: cobG (ACM0P6_10435).
Step 4: Precorrin 3B => Precorrin 4. S-Adenosyl-L-methionine + Precorrin 3B <=> S-Adenosyl-L-homocysteine + Precorrin 4 (R05180, EC 2.1.1.131). Catalysed by precorrin-3B C17-methyltransferase / cobalt-factor III methyltransferase: cobJ.
Step 5: Precorrin 4 => Precorrin 5. S-Adenosyl-L-methionine + Precorrin 4 <=> S-Adenosyl-L-homocysteine + Precorrin 5 (R05181, EC 2.1.1.133). Catalysed by precorrin-4/cobalt-precorrin-4 C11-methyltransferase: cobM.
Step 6: Precorrin 5 => Precorrin 6X. Reaction R05219. No gene is listed for this step.
Step 7: Precorrin 6X => Precorrin 6Y. Precorrin 6Y + NADP+ <=> Precorrin 6X + NADPH + H+ (R05150, EC 1.3.1.54). Catalysed by precorrin-6A/cobalt-precorrin-6A reductase: ACM0P6_10415.
Step 8: Precorrin 6Y => Precorrin 8X. 2 S-Adenosyl-L-methionine + Precorrin 6Y <=> 2 S-Adenosyl-L-homocysteine + Precorrin 8X + CO2 (R05149, EC 2.1.1.132). Catalysed by precorrin-6B C5,15-methyltransferase / cobalt-precorrin-6B C5,C15-methyltransferase: cbiE.
Step 9: Precorrin 8X <=> Hydrogenobyrinate (R05177, EC 5.4.99.61). Catalysed by precorrin-8X/cobalt-precorrin-8 methylmutase: ACM0P6_10430.
Step 10: Hydrogenobyrinate => Hydrogenobyrinate a,c diamide. Hydrogenobyrinate + 2 L-Glutamine + 2 ATP + 2 H2O <=> Hydrogenobyrinate a,c diamide + 2 Orthophosphate + 2 L-Glutamate + 2 ADP (R05224, EC 6.3.5.9). Catalysed by cobyrinic acid a,c-diamide synthase: ACM0P6_10390.
Step 11: Hydrogenobyrinate a,c diamide => Cob(II)yrinate a,c diamide. Hydrogenobyrinate a,c diamide + Cobalt ion + ATP + H2O <=> Cob(II)yrinate a,c diamide + Orthophosphate + ADP + H+ (R05227, EC 6.6.1.2). Catalysed by cobaltochelatase CobN: cobN (ACM0P6_10440); cobaltochelatase CobS: cobS (ACM0P6_03255); cobaltochelatase CobT: ACM0P6_03250.

Heme biosynthesis, plants and bacteria, glutamate => heme (module M00121, partly present):
Step 1: L-Glutamate => L-Glutamyl-tRNA(Glu). tRNA(Glu) + L-Glutamate + ATP <=> L-Glutamyl-tRNA(Glu) + Diphosphate + AMP (R05578, EC 6.1.1.17). Catalysed by glutamyl-tRNA synthetase: gltX (ACM0P6_07155), gltX (ACM0P6_12490).
Step 2: L-Glutamyl-tRNA(Glu) => (S)-4-Amino-5-oxopentanoate. Reaction R04109. No gene is listed for this step.
Step 3: (S)-4-Amino-5-oxopentanoate => 5-Aminolevulinate. Reaction R02272. No gene is listed for this step.
Step 4: 5-Aminolevulinate => Porphobilinogen. 2 5-Aminolevulinate <=> Porphobilinogen + 2 H2O (R00036, EC 4.2.1.24). Catalysed by porphobilinogen synthase: hemB (ACM0P6_03375).
Step 5: Porphobilinogen => Hydroxymethylbilane. 4 Porphobilinogen + H2O <=> Hydroxymethylbilane + 4 Ammonia (R00084, EC 2.5.1.61). Catalysed by hydroxymethylbilane synthase: hemC (ACM0P6_13005).
Step 6: Hydroxymethylbilane => Uroporphyrinogen III. Hydroxymethylbilane <=> Uroporphyrinogen III + H2O (R03165, EC 4.2.1.75). Catalysed by uroporphyrinogen-III synthase: ACM0P6_13010.
Step 7: Uroporphyrinogen III => Coproporphyrinogen III. Uroporphyrinogen III <=> Coproporphyrinogen III + 4 CO2 (R03197, EC 4.1.1.37). Catalysed by uroporphyrinogen decarboxylase: hemE (ACM0P6_09575).
